# Cardiolipin Biosynthesis CL(16:0/18:2(9Z,12Z)/22:5(4Z,7Z,10Z,13Z,16Z)/18:0) (SMP0637510)

Organism: Rattus norvegicus
Category: Metabolite Pathway / Metabolic
Propagated by homology from SMP0206636

## Description
Cardiolipin (CL) is an important component of the inner mitochondrial membrane where it constitutes about 20% of the total lipid composition. It is essential for the optimal function of numerous enzymes that are involved in mitochondrial energy metabolism (Wikipedia). Cardiolipin biosynthesis occurs mainly in the mitochondria, but there also exists an alternative synthesis route for CDP-diacylglycerol that takes place in the endoplasmic reticulum. This second route may supplement this pathway. All membrane-localized enzymes are coloured dark green in the image. First, dihydroxyacetone phosphate (or glycerone phosphate) from glycolysis is used by the cytosolic enzyme glycerol-3-phosphate dehydrogenase [NAD(+)] to synthesize sn-glycerol 3-phosphate. Second, the mitochondrial outer membrane enzyme glycerol-3-phosphate acyltransferase esterifies an acyl-group to the sn-1 position of sn-glycerol 3-phosphate to form 1-acyl-sn-glycerol 3-phosphate (lysophosphatidic acid or LPA). Third, the enzyme 1-acyl-sn-glycerol-3-phosphate acyltransferase converts LPA into phosphatidic acid (PA or 1,2-diacyl-sn-glycerol 3-phosphate) by esterifying an acyl-group to the sn-2 position of the glycerol backbone. PA is then transferred to the inner mitochondrial membrane to continue cardiolipin synthesis. Fourth, magnesium-dependent phosphatidate cytidylyltransferase catalyzes the conversion of PA into CDP-diacylglycerol. Fifth, CDP-diacylglycerol--glycerol-3-phosphate 3-phosphatidyltransferase synthesizes phosphatidylglycerophosphate (PGP). Sixth, phosphatidylglycerophosphatase and protein-tyrosine phosphatase dephosphorylates PGP to form phosphatidylglycerol (PG). Last, cardiolipin synthase catalyzes the synthesis of cardiolipin by transferring a phosphatidyl group from a second CDP-diacylglycerol to PG. It requires a divalent metal cation cofactor.

## References
PMID 15057822, PMID 22673903, PMID 15489334, PMID 15632090